Glycerophospholipid metabolism - Mycoplasmoides gallisepticum NC96_1596-4-2P
KEGG pathway mgnc00564
Organism: Mycoplasmoides gallisepticum NC96_1596-4-2P (Prokaryotes > Bacteria > Mycoplasmatota > Mycoplasmoides)
The steps and any description are KEGG's general ones. This genome's genes are matched to them by orthology.
Only part of this genome's gene assignments is listed here.
Class: Metabolism > Lipid metabolism

Reactions:
- Phosphatidate => CDP-diacylglycerol. CTP + Phosphatidate <=> Diphosphate + CDP-diacylglycerol (R01799, EC 2.7.7.41). Catalysed by phosphatidate cytidylyltransferase: cdsA (HFMG96NCA_0656).
- sn-Glycerol 3-phosphate <=> Glycerone phosphate. sn-Glycerol 3-phosphate + NAD+ <=> Glycerone phosphate + NADH + H+ (R00842, EC 1.1.1.94). Catalysed by glycerol-3-phosphate dehydrogenase (NAD(P)+): gpsA (HFMG96NCA_2170).
- 1-Acyl-sn-glycerol 3-phosphate => Phosphatidate. Phosphatidate + CoA <=> 1-Acyl-sn-glycerol 3-phosphate + Acyl-CoA (R02241, EC 2.3.1.51). Catalysed by 1-acyl-sn-glycerol-3-phosphate acyltransferase: plsC (HFMG96NCA_3216).
- sn-Glycerol 3-phosphate <=> Glycerone phosphate. sn-Glycerol 3-phosphate + NADP+ <=> Glycerone phosphate + NADPH + H+ (R00844, EC 1.1.1.94). Catalysed by glycerol-3-phosphate dehydrogenase (NAD(P)+): gpsA.
- sn-Glycerol 3-phosphate => 1-Acyl-sn-glycerol 3-phosphate. Acyl phosphate + sn-Glycerol 3-phosphate <=> 1-Acyl-sn-glycerol 3-phosphate + Orthophosphate (R12241, EC 2.3.1.275). Catalysed by acyl phosphate:glycerol-3-phosphate acyltransferase: HFMG96NCA_3094.
- CDP-diacylglycerol => Phosphatidylglycerophosphate. CDP-diacylglycerol + sn-Glycerol 3-phosphate <=> CMP + Phosphatidylglycerophosphate (R01801, EC 2.7.8.5). Catalysed by CDP-diacylglycerol---glycerol-3-phosphate 3-phosphatidyltransferase: pgsA (HFMG96NCA_2024).
